Klebsiella_pneumoniae_subsp._pneumoniae_HS11286_Metacyc (JunGeng/Microbiota-D3): lactose and galactose degradation I
Organism: Klebsiella pneumoniae subsp. pneumoniae HS11286
3 reactions and 7 genes.

reaction | equation | compartment | EC | gene rule | PMID
phospho-beta-galactosidase | Lactose-6-phosphate + H2O -> 6-Phospho-D-galactose + D-Glucose | system | 3.2.1.85 | KPHS_43140 | -
6-phosphotagatose kinase;D-tagatose-6-phosphate kinase | ATP + D-tagatofuranose 6-phosphate -> ADP + H+ + D-tagatofuranose 1,6-bisphosphate | system | 2.7.1.144 | KPHS_00750 or KPHS_31750 or KPHS_46810 | -
tagatose-1,6-bisphosphate aldolase;D-tagatose-1,6-bisphosphate aldolase;D-tagatose-1,6-diphosphate aldolase | D-tagatofuranose 1,6-bisphosphate -> glycerone phosphate + D-glyceraldehyde 3-phosphate | system | 4.1.2.40 | KPHS_20890 or KPHS_46800 or KPHS_46840 | -